Central Metabolism in an organism or community that the file does not name
Subsystem of M11_S154.asm1 (Gibbons-Lab/2023_cdiff_venturelli), a genome-scale metabolic model of an organism or community that the file does not name. It holds 4 reactions and 2 genes.
The model file names no subsystems; reactions are grouped by the subsystem or pathway that their identifiers have in BiGG, VMH, KEGG or MetaCyc, so a group may be only a fragment of its pathway.

1. Oxidative decarboxylation of acetolacate chemical (ALOX)
   (S)-2-Acetolactate + H+ + 0.5 O2 => CO2 + Diacetyl + H2O  (cytosol)

2. Isobutyryl-CoA mutase (IBTMr), EC 5.4.99.13
   Butanoyl-CoA <=> Isobutyryl-CoA  (cytosol)

3. Pyruvate,phosphate dikinase. (PPDK), EC 2.7.9.1
   ATP + Phosphate + Pyruvate => AMP + H+ + Phosphoenolpyruvate + Diphosphate  (cytosol)
   Genes: M11_S154_k141_110_80 or M11_S154_k141_39_146

4. Vinylacetyl-CoA Delta-isomerase (VACOAI), EC 5.3.3.3
   Vinylacetyl-CoA <=> Crotonoyl-CoA  (cytosol)

Genes: M11_S154_k141_110_80, M11_S154_k141_39_146